One subsystem of BO (cumbof/muODE), a genome-scale metabolic model of an organism or community that the file does not name: 3 reactions and 1 gene.

reaction | equation | compartment | EC | gene rule | PMID
Propanoate:CoA ligase (AMP-forming) | ATP + CoA + Propionate -> H+ + AMP + PPi + Propionyl-CoA | cytosol | 6.2.1.17 | CP012938_1_3805 | -
ATP:propanoate adenylyltransferase | ATP + Propionate -> PPi + Propionyladenylate | cytosol | 6.2.1.17 | CP012938_1_3805 | -
Propionyladenylate:CoA propionyltransferase | CoA + Propionyladenylate -> H+ + AMP + Propionyl-CoA | cytosol | 6.2.1.17 | CP012938_1_3805 | -

Subsystem: beta-alanine biosynthesis II